One subsystem of Shigella_flexneri_2a_str._2457T_SEED_model (yw595/SEED), a genome-scale metabolic model of Shigella flexneri 2a str. 2457T: 5 reactions and 3 genes.

1. L-Tyrosine:2-oxoglutarate aminotransferase, EC 2.6.1.1, 2.6.1.9
   2-Oxoglutarate + L-Tyrosine <=> L-Glutamate + p-hydroxyphenylpyruvate  (cytosol)
   Genes: (peg.1900) or (peg.3072)

2. L-Phenylalanine:2-oxoglutarate aminotransferase, EC 2.6.1.1, 2.6.1.9
   2-Oxoglutarate + L-Phenylalanine <=> L-Glutamate + Phenylpyruvate  (cytosol)
   Genes: (peg.1900) or (peg.3072)

3. L-Aspartate:2-oxoglutarate aminotransferase, EC 2.6.1.57
   Oxaloacetate + Pretyrosine <=> L-Aspartate + Prephenate  (cytosol)
   Genes: peg.3072

4. Prephenate:NADP+ oxidoreductase(decarboxylating), EC 1.3.1.13
   NADP + Prephenate => NADPH + CO2 + p-hydroxyphenylpyruvate  (cytosol)
   Genes: peg.2429

5. Prephenate:NAD+ oxidoreductase(decarboxylating), EC 1.3.1.43
   NAD + Prephenate => NADH + CO2 + p-hydroxyphenylpyruvate  (cytosol)
   Genes: peg.2429

Subsystem: Phenylalanine and Tyrosine Branches from Chorismate